De Novo Triacylglycerol Biosynthesis TG(20:2(11Z,14Z)/20:3(5Z,8Z,11Z)/20:5(5Z,8Z,11Z,14Z,17Z)) (SMP0034694, PW035596)

Organism: Homo sapiens
Category: Metabolite Pathway / Metabolic

Description:
A triglyceride (TG, triacylglycerol, TAG, or triacylglyceride) is an ester derived from glycerol and three fatty acids. Triglycerides are the main constituents of body fat in humans and other animals, as well as vegetable fat. They are also present in the blood to enable the bidirectional transference of adipose fat and blood glucose from the liver, and are a major component of human skin oils. (Wikipedia) De novo biosynthesis of triglycerides is also known as the phosphatidic acid pathway, and it is mainly associated with the liver and adipose tissue. All membrane-localized enzymes are coloured dark green in the image. First, dihydroxyacetone phosphate (or glycerone phosphate) from glycolysis is used by the cytosolic enzyme glycerol-3-phosphate dehydrogenase [NAD(+)] to synthesize sn-glycerol 3-phosphate. Second, the mitochondrial outer membrane enzyme glycerol-3-phosphate acyltransferase esterifies an acyl-group to the sn-1 position of sn-glycerol 3-phosphate to form 1-acyl-sn-glycerol 3-phosphate (lysophosphatidic acid or LPA). The next three steps are localized to the endoplasmic reticulum membrane. The enzyme 1-acyl-sn-glycerol-3-phosphate acyltransferase converts LPA into phosphatidic acid (1,2-diacyl-sn-glycerol 3-phosphate) by esterifying an acyl-group to the sn-2 position of the glycerol backbone. Next, magnesium-dependent phosphatidate phosphatase catalyzes the conversion of phosphatidic acid into diacylglycerol. Last, the enzyme diacylglycerol O-acyltransferase synthesizes triacylglycerol from diacylglycerol and a fatty acyl-CoA.

Reactions:
1. NADH + Dihydroxyacetone phosphate + Hydrogen Ion => NAD + Glycerol 3-phosphate; catalysed by Glycerol-3-phosphate dehydrogenase [NAD(+)], cytoplasmic (GPD1)
2. Eicosadienoyl-CoA + Glycerol 3-phosphate => Coenzyme A + LPA(20:2(11Z,14Z)/0:0); catalysed by Glycerol-3-phosphate acyltransferase 1, mitochondrial (GPAM)
3. Meadoyl-CoA + LPA(20:2(11Z,14Z)/0:0) => Coenzyme A + PA(20:2(11Z,14Z)/20:3(5Z,8Z,11Z)); catalysed by 1-acyl-sn-glycerol-3-phosphate acyltransferase alpha (AGPAT1)
4. Water + PA(20:2(11Z,14Z)/20:3(5Z,8Z,11Z)) => DG(20:2(11Z,14Z)/20:3(5Z,8Z,11Z)/0:0) + Phosphate; catalysed by Phosphatidate phosphatase LPIN1 (LPIN1)
5. Eicosapentaenoyl-CoA + DG(20:2(11Z,14Z)/20:3(5Z,8Z,11Z)/0:0) => Coenzyme A + TG(20:2(11Z,14Z)/20:3(5Z,8Z,11Z)/20:5(5Z,8Z,11Z,14Z,17Z)); catalysed by Diacylglycerol O-acyltransferase 1 (DGAT1)

Linked pathways:
Glycolysis via Dihydroxyacetone phosphate

Proteins:
Glycerol-3-phosphate acyltransferase 1, mitochondrial (GPAM, Q9HCL2); Glycerol-3-phosphate dehydrogenase [NAD(+)], cytoplasmic (GPD1, P21695); 1-acyl-sn-glycerol-3-phosphate acyltransferase alpha (AGPAT1, Q99943); Diacylglycerol O-acyltransferase 1 (DGAT1, O75907); Phosphatidate phosphatase LPIN1 (LPIN1, Q14693)

Metabolites:
Coenzyme A; DG(20:2(11Z,14Z)/20:3(5Z,8Z,11Z)/0:0); Dihydroxyacetone phosphate; Eicosadienoyl-CoA; Eicosapentaenoyl-CoA; Glycerol 3-phosphate; Hydrogen Ion; LPA(20:2(11Z,14Z)/0:0); Meadoyl-CoA; NAD; NADH; PA(20:2(11Z,14Z)/20:3(5Z,8Z,11Z)); Phosphate; TG(20:2(11Z,14Z)/20:3(5Z,8Z,11Z)/20:5(5Z,8Z,11Z,14Z,17Z)); Water

References:
PMID 18238778, PMID 21873652, PMID 16214399, PMID 8944226, PMID 24549054, PMID 7772607, PMID 14702039, PMID 17974005